Lysine degradation in Deinococcus gobiensis I-0
Subsystem of KBase model GCF_000252445.1, a genome-scale metabolic model of Deinococcus gobiensis I-0. It holds 3 reactions and 6 genes.
The model file names no subsystems; reactions are grouped by the subsystem or pathway that their identifiers have in BiGG, VMH, KEGG or MetaCyc, so a group may be only a fragment of its pathway.

1. 6-Amino-2-oxohexanoate cyclation
   2-Oxo-6-aminocaproate -> H2O + H+ + delta1-Piperideine-2-carboxylate  (cytosol)

2. L-Lysine 2,3-aminomutase, EC 5.4.3.2
   L-Lysine <-> L-beta-Lysine  (cytosol)
   Genes: DGO_RS10205

3. Butanoyl-CoA:(acceptor) 2,3-oxidoreductase, EC 1.3.1.44, 1.3.8.1
   NADH + H+ + Crotonyl-CoA -> NAD + Butyryl-CoA  (cytosol)
   Genes: (DGO_RS12925 and DGO_RS07395) or (DGO_RS07520 and DGO_RS02265 and DGO_RS07435)